Arabidopsis (sysbiolux/ISB705MetabolicNetworkModeling): Ascorbate and aldarate metabolism
Organism: Arabidopsis thaliana
12 reactions and 81 genes.
The model file names no subsystems; reactions are grouped by the subsystem or pathway that their identifiers have in BiGG, VMH, KEGG or MetaCyc, so a group may be only a fragment of its pathway.

1. myo-Inositol:oxygen oxidoreductase
   H2O + H+ + D-Glucuronate <-> Oxygen + myo-Inositol  (cytoplasm)
   Genes: MIOX1 [AT1G14520] or MIOX2 [AT2G19800] or MIOX4 [AT4G26260] or MIOX5 [AT5G56640]

2. D-Glucuronolactone:NAD+ oxidoreductase
   3 H+ + NADH + D-Glucarate <-> 2 H2O + NAD+ + D-Glucuronolactone  (cytoplasm)
   Genes: ALDH7B4 [AT1G54100]

3. enzyme N6-(dihydrolipoyl)lysine:NAD+ oxidoreductase
   GDP-L-galactose <-> GDP-L-gulose  (cytoplasm)
   Genes: GME [AT5G28840]

4. enzyme N6-(dihydrolipoyl)lysine:NAD+ oxidoreductase
   GDP-L-gulose <-> GDP-mannose  (cytoplasm)
   Genes: GME [AT5G28840]

5. enzyme N6-(dihydrolipoyl)lysine:NAD+ oxidoreductase
   H2O + L-Ascorbate 6-phosphate <-> 3-Dehydro-L-gulonate 6-phosphate  (cytoplasm)
   Genes: PER1 [AT1G48130]

6. enzyme N6-(dihydrolipoyl)lysine:NAD+ oxidoreductase
   Orthophosphate + GDP-L-galactose <-> H+ + GDP + L-Galactose 1-phosphate  (cytoplasm)
   Genes: VTC2 [AT4G26850]

7. enzyme N6-(dihydrolipoyl)lysine:NAD+ oxidoreductase
   Orthophosphate + L-Galactose <-> H2O + L-Galactose 1-phosphate  (cytoplasm)
   Genes: VTC4 [AT3G02870]

8. L-Galactono-1,4-lactone:ferricytochrome-c oxidoreductase
   3 H+ + Ascorbate + Ferrocytochrome c <-> L-Galactono-1,4-lactone + Ferricytochrome c  (cytoplasm)
   Genes: GLDH [AT3G47930]

9. enzyme N6-(dihydrolipoyl)lysine:NAD+ oxidoreductase
   H+ + NADH + L-Galactono-1,4-lactone <-> NAD+ + L-Galactose  (cytoplasm)
   Genes: AT4G33670

10. ascorbate:acceptor oxidoreductase
   Ascorbate <-> H+ + Monodehydroascorbate  (cytoplasm)
   Genes: (CYP78A8 [AT1G01190] or CYP86A4 [AT1G01600] or CYP77B1 [AT1G11600] or CYP71A18 [AT1G11610] or CYP71B28 [AT1G13090] or CYP71B29 [AT1G13100] or CYP78A5 [AT1G13710] or CYP71A12 [AT2G30750] or CYP90D1 [AT3G13730] or CYP71B16 [AT3G26150] or CYP71B17 [AT3G26160] or CYP71B19 [AT3G26170] or CYP71B21 [AT3G26190] or CYP71B22 [AT3G26200] or CYP71B23 [AT3G26210] or CYP71B3 [AT3G26220] or CYP71B24 [AT3G26230] or CYP71B25 [AT3G26270] or CYP71B4 [AT3G26280] or CYP71B26 [AT3G26290] or CYP71B34 [AT3G26300] or CYP71B35 [AT3G26310] or CYP71B36 [AT3G26320] or PAD3 [AT3G26830] or BR6OX2 [AT3G30180] or CYP71B38 [AT3G44250] or CYP76G1 [AT3G52970] or CYP71B5 [AT3G53280] or CYP71B30P [AT3G53290] or CYP71B31 [AT3G53300] or CYP94D2 [AT3G56630] or CYP71A19 [AT4G13290] or CYP71A20 [AT4G13310] or CYP705A2 [AT4G15350] or CYP705A3 [AT4G15360] or CYP82C4 [AT4G31940] or CYP81H1 [AT4G37310] or CYP81D5 [AT4G37320] or CYP81D4 [AT4G37330] or CYP81D3 [AT4G37340] or CYP81D2 [AT4G37360] or CYP81D8 [AT4G37370] or CYP81F3 [AT4G37400] or CYP81F4 [AT4G37410] or CYP91A2 [AT4G37430] or CYP77A9 [AT5G04630] or CYP77A4 [AT5G04660] or CPD [AT5G05690] or CYP78A7 [AT5G09970] or CYP86B1 [AT5G23190] or CYP71A15 [AT5G24950] or CYP71A14 [AT5G24960] or CYP71B11 [AT5G25120] or CYP71B12 [AT5G25130] or CYP71B13 [AT5G25140] or CYP71B14 [AT5G25180] or CYP81D1 [AT5G36220] or BR6OX1 [AT5G38970] or CYP71A16 [AT5G42590] or CYP96A4 [AT5G52320] or CYP81F2 [AT5G57220] or CYP71B10 [AT5G57260] or CYP86A1 [AT5G58860]) or LYC [AT3G10230] or BT2 [AT3G48360] or DES-1-LIKE [AT4G04930] or FAH1 [AT4G36220] or ROT3 [AT4G36380] or CYP84A4 [AT5G04330] or BR6OX1 [AT5G38970] or LUT2 [AT5G57030]

11. #N/A
   H+ [peroxisome] + NADH [peroxisome] + 2 Monodehydroascorbate [cytoplasm] <-> NAD+ [peroxisome] + 2 Ascorbate [cytoplasm]

12. #N/A
   H2O2 [peroxisome] + Ascorbate [cytoplasm] <-> 2 H2O [peroxisome] + Dehydroascorbate [cytoplasm]

Genes: GLDH, MIOX1, MIOX2, MIOX4, MIOX5, ALDH7B4, GME, VTC4, AT4G33670, PER1, VTC2, CYP78A8, CYP86A4, CYP77B1, CYP71A18, CYP71B28, CYP71B29, CYP78A5, CYP71A12, CYP90D1, CYP71B16, CYP71B17, CYP71B19, CYP71B21, CYP71B22, CYP71B23, CYP71B3, CYP71B24, CYP71B25, CYP71B4, CYP71B26, CYP71B34, CYP71B35, CYP71B36, PAD3, BR6OX2, CYP71B38, CYP76G1, CYP71B5, CYP71B30P, CYP71B31, CYP94D2, CYP71A19, CYP71A20, CYP705A2, CYP705A3, CYP82C4, CYP81H1, CYP81D5, CYP81D4, CYP81D3, CYP81D2, CYP81D8, CYP81F3, CYP81F4, CYP91A2, CYP77A9, CYP77A4, CPD, CYP78A7, CYP86B1, CYP71A15, CYP71A14, CYP71B11, CYP71B12, CYP71B13, CYP71B14, CYP81D1, BR6OX1, CYP71A16, CYP96A4, CYP81F2, CYP71B10, CYP86A1, LYC, BT2, DES-1-LIKE, FAH1, ROT3, CYP84A4, LUT2